# Cardiolipin Biosynthesis CL(14:0/i-16:0/18:2(9Z,11Z)/i-22:0) (SMP0278009)

Organism: Mus musculus
Category: Metabolite Pathway / Metabolic

## Summary
Cardiolipin (CL) is an important component of the inner mitochondrial membrane where it constitutes about 20% of the total lipid composition. It is essential for the optimal function of numerous enzymes that are involved in mitochondrial energy metabolism (Wikipedia). Cardiolipin biosynthesis occurs mainly in the mitochondria, but there also exists an alternative synthesis route for CDP-diacylglycerol that takes place in the endoplasmic reticulum. This second route may supplement this pathway. All membrane-localized enzymes are coloured dark green in the image. First, dihydroxyacetone phosphate (or glycerone phosphate) from glycolysis is used by the cytosolic enzyme glycerol-3-phosphate dehydrogenase [NAD(+)] to synthesize sn-glycerol 3-phosphate. Second, the mitochondrial outer membrane enzyme glycerol-3-phosphate acyltransferase esterifies an acyl-group to the sn-1 position of sn-glycerol 3-phosphate to form 1-acyl-sn-glycerol 3-phosphate (lysophosphatidic acid or LPA). Third, the enzyme 1-acyl-sn-glycerol-3-phosphate acyltransferase converts LPA into phosphatidic acid (PA or 1,2-diacyl-sn-glycerol 3-phosphate) by esterifying an acyl-group to the sn-2 position of the glycerol backbone. PA is then transferred to the inner mitochondrial membrane to continue cardiolipin synthesis. Fourth, magnesium-dependent phosphatidate cytidylyltransferase catalyzes the conversion of PA into CDP-diacylglycerol. Fifth, CDP-diacylglycerol--glycerol-3-phosphate 3-phosphatidyltransferase synthesizes phosphatidylglycerophosphate (PGP). Sixth, phosphatidylglycerophosphatase and protein-tyrosine phosphatase dephosphorylates PGP to form phosphatidylglycerol (PG). Last, cardiolipin synthase catalyzes the synthesis of cardiolipin by transferring a phosphatidyl group from a second CDP-diacylglycerol to PG. It requires a divalent metal cation cofactor.

## References
PMID 3027100, PMID 3755721, PMID 3015943, PMID 1721057, PMID 16682971, PMID 16141072